# De Novo Triacylglycerol Biosynthesis TG(20:3(8Z,11Z,14Z)/20:3(8Z,11Z,14Z)/20:3(8Z,11Z,14Z)) (SMP0086384, PW087403)

Organism: Caenorhabditis elegans
Category: Metabolite Pathway / Metabolic

## Summary
A triglyceride (TG, triacylglycerol, TAG, or triacylglyceride) is an ester derived from glycerol and three fatty acids. Triglycerides are the main constituents of body fat in humans and other animals, as well as vegetable fat (Wikipedia). De novo biosynthesis of triglycerides is also known as the phosphatidic acid pathway. All membrane-localized enzymes are coloured dark green in the image. First, dihydroxyacetone phosphate (or glycerone phosphate) from glycolysis is used by the cytoplasmic enzyme glycerol-3-phosphate dehydrogenase [NAD(+)] to synthesize sn-glycerol 3-phosphate. Second, the mitochondrial outer membrane enzyme glycerol-3-phosphate acyltransferase esterifies an acyl-group to the sn-1 position of sn-glycerol 3-phosphate to form 1-acyl-sn-glycerol 3-phosphate (lysophosphatidic acid or LPA). The next three steps are localized to the endoplasmic reticulum membrane. The enzyme 1-acyl-sn-glycerol-3-phosphate acyltransferase converts LPA into phosphatidic acid (1,2-diacyl-sn-glycerol 3-phosphate) by esterifying an acyl-group to the sn-2 position of the glycerol backbone. Next, phosphatidate phosphatase catalyzes the conversion of phosphatidic acid into diacylglycerol. Last, the enzyme diacylglycerol O-acyltransferase synthesizes triacylglycerol from diacylglycerol and a fatty acyl-CoA.

## Reactions and transport
1. NADH + Dihydroxyacetone phosphate + Hydrogen Ion => NAD + Glycerol 3-phosphate; catalyst: Glycerol-3-phosphate dehydrogenase [NAD(+)], cytoplasmic (gpdh-2)
2. Dihomo-gamma-Linolenoyl-CoA + Glycerol 3-phosphate => Coenzyme A + LPA(20:3(8Z,11Z,14Z)/0:0); catalyst: Probable glycerol-3-phosphate acyltransferase, mitochondrial (acl-6)
3. Transport: LPA(20:3(8Z,11Z,14Z)/0:0) [Mitochondrial Outer Membrane] => LPA(20:3(8Z,11Z,14Z)/0:0) [Endoplasmic Reticulum Membrane]
4. Dihomo-gamma-Linolenoyl-CoA + LPA(20:3(8Z,11Z,14Z)/0:0) => Coenzyme A + PA(20:3(8Z,11Z,14Z)/20:3(8Z,11Z,14Z)); catalyst: Putative 1-acyl-sn-glycerol-3-phosphate acyltransferase acl-1 (acl-1)
5. Water + PA(20:3(8Z,11Z,14Z)/20:3(8Z,11Z,14Z)) => DG(20:3(8Z,11Z,14Z)/20:3(8Z,11Z,14Z)/0:0) + Phosphate; catalyst: LiPIN (Mammalian lipodystrophy associated) homolog (lpin-1)
6. Dihomo-gamma-Linolenoyl-CoA + DG(20:3(8Z,11Z,14Z)/20:3(8Z,11Z,14Z)/0:0) => Coenzyme A + TG(20:3(8Z,11Z,14Z)/20:3(8Z,11Z,14Z)/20:3(8Z,11Z,14Z)); catalyst: O-acyltransferase (mboa-2)

## Linked pathways
Glycolysis via Dihydroxyacetone phosphate

## Proteins
Probable glycerol-3-phosphate dehydrogenase 2 (gpdh-2, P34517); O-acyltransferase (mboa-2, Q9NCE1); LiPIN (Mammalian lipodystrophy associated) homolog (lpin-1, Q9XXT5); Putative 1-acyl-sn-glycerol-3-phosphate acyltransferase acl-1 (acl-1, Q93841); Probable glycerol-3-phosphate acyltransferase, mitochondrial (acl-6, Q22949)

## Metabolites
Coenzyme A; DG(20:3(8Z,11Z,14Z)/20:3(8Z,11Z,14Z)/0:0); Dihomo-gamma-Linolenoyl-CoA; Dihydroxyacetone phosphate; Glycerol 3-phosphate; Hydrogen Ion; LPA(20:3(8Z,11Z,14Z)/0:0); NAD; NADH; PA(20:3(8Z,11Z,14Z)/20:3(8Z,11Z,14Z)); Phosphate; TG(20:3(8Z,11Z,14Z)/20:3(8Z,11Z,14Z)/20:3(8Z,11Z,14Z)); Water

## References
PMID 8944226, PMID 28978773, PMID 26121959, PMID 7906398, PMID 9851916, PMID 11171173